Galactose metabolism in Campylobacter jejuni subsp jejuni 84 25
Subsystem of AGORA2 Campylobacter jejuni subsp jejuni 84 25, a genome-scale metabolic model of Campylobacter jejuni subsp jejuni 84 25, version 2.01. It holds 3 reactions and 10 genes.

1. 2-dehydro-3-deoxy-6-phosphogalactonate aldolase, EC 4.1.2.21
   2-Dehydro-3-deoxy-D-galactonate 6-phosphate ⇌ Glyceraldehyde 3-phosphate + Pyruvate  (cytosol)
   Genes: WP_002854273.1 or WP_002865484.1 or WP_002779270.1 or CJJ8425_RS02555

2. UTP-Glucose-1-Phosphate Uridylyltransferase, EC 2.7.7.9
   D-Glucose 1-phosphate + H+ + UTP ⇌ Diphosphate + UDPglucose  (cytosol)
   Genes: WP_002851421.1 or CJJ8425_RS07675

3. UDPglucose 4-Epimerase, EC 5.1.3.2
   UDPglucose ⇌ UDP-D-galactose(2-)  (cytosol)
   Genes: WP_002858414.1 or CJJ8425_RS06645 or CJJ8425_RS07165 or CJJ8425_RS05505